One subsystem of FNED7-bin-1 (celawson87/reverseEcology), a genome-scale metabolic model of an organism or community that the file does not name: 5 reactions and 2 genes.
The model file names no subsystems; reactions are grouped by the subsystem or pathway that their identifiers have in BiGG, VMH, KEGG or MetaCyc, so a group may be only a fragment of its pathway.

1. rxn04723, EC 1.2.1.-
   H2O + NAD + 3-Methylsalicylaldehyde ⇌ NADH + 2 H+ + 3-Methylsalicylate  (cytosol)
   Genes: FNED7-bin-1_CDS_2413 or FNED7-bin-1_CDS_2425

2. rxn04737, EC 1.2.1.-
   H2O + NAD + 2-Naphthaldehyde ⇌ NADH + 2 H+ + 2-Naphthoic acid  (cytosol)
   Genes: FNED7-bin-1_CDS_2413 or FNED7-bin-1_CDS_2425

3. rxn04727, EC 1.2.1.-
   H2O + NAD + 1-Naphthaldehyde ⇌ NADH + 2 H+ + 1-Naphthoic acid  (cytosol)
   Genes: FNED7-bin-1_CDS_2413 or FNED7-bin-1_CDS_2425

4. salicylaldehyde:NAD+ oxidoreductase, EC 1.2.1.-, 1.2.1.65
   H2O + NAD + Salicylaldehyde ⇌ NADH + 2 H+ + SALC  (cytosol)
   Genes: FNED7-bin-1_CDS_2425 or FNED7-bin-1_CDS_2413

5. rxn04744, EC 1.2.1.-
   H2O + NAD + 4-Hydroxymethylsalicylaldehyde ⇌ NADH + 2 H+ + 4-Hydroxymethylsalicylate  (cytosol)
   Genes: FNED7-bin-1_CDS_2413 or FNED7-bin-1_CDS_2425

Genes: FNED7-bin-1_CDS_2413, FNED7-bin-1_CDS_2425

Subsystem: Naphthalene degradation